# Metabolic pathways - Ruminococcus gauvreauii (part 2 of 5)
KEGG pathway rgv01100
Organism: Ruminococcus gauvreauii (Prokaryotes > Bacteria > Clostridia > Ruminococcus)
The steps and any description are KEGG's general ones. This genome's genes are matched to them by orthology.

[De novo purine biosynthesis, PRPP + glutamine => IMP (module M00048, partly present)]
(5) 2-(Formamido)-N1-(5'-phosphoribosyl)acetamidine <=> Aminoimidazole ribotide. ATP + 2-(Formamido)-N1-(5'-phosphoribosyl)acetamidine <=> ADP + Orthophosphate + Aminoimidazole ribotide (R04208, EC 6.3.3.1). Catalysed by phosphoribosylformylglycinamidine cyclo-ligase: purM (NQ502_15275).
(6) Aminoimidazole ribotide <=> 5-Carboxyamino-1-(5-phospho-D-ribosyl)imidazole. Reaction R07404. No gene is listed for this step.
(7) 5-Carboxyamino-1-(5-phospho-D-ribosyl)imidazole <=> 1-(5-Phospho-D-ribosyl)-5-amino-4-imidazolecarboxylate (R07405, EC 5.4.99.18). Catalysed by 5-(carboxyamino)imidazole ribonucleotide mutase: purE (NQ502_15270).
(8) 1-(5-Phospho-D-ribosyl)-5-amino-4-imidazolecarboxylate <=> 1-(5'-Phosphoribosyl)-5-amino-4-(N-succinocarboxamide)-imidazole. ATP + 1-(5-Phospho-D-ribosyl)-5-amino-4-imidazolecarboxylate + L-Aspartate <=> ADP + Orthophosphate + 1-(5'-Phosphoribosyl)-5-amino-4-(N-succinocarboxamide)-imidazole (R04591, EC 6.3.2.6). Catalysed by phosphoribosylaminoimidazole-succinocarboxamide synthase: NQ502_16525.
(9) 1-(5'-Phosphoribosyl)-5-amino-4-(N-succinocarboxamide)-imidazole <=> 1-(5'-Phosphoribosyl)-5-amino-4-imidazolecarboxamide. 1-(5'-Phosphoribosyl)-5-amino-4-(N-succinocarboxamide)-imidazole <=> Fumarate + 1-(5'-Phosphoribosyl)-5-amino-4-imidazolecarboxamide (R04559, EC 4.3.2.2). Catalysed by adenylosuccinate lyase: purB (NQ502_16535).
(10) 1-(5'-Phosphoribosyl)-5-amino-4-imidazolecarboxamide <=> 1-(5'-Phosphoribosyl)-5-formamido-4-imidazolecarboxamide. 10-Formyltetrahydrofolate + 1-(5'-Phosphoribosyl)-5-amino-4-imidazolecarboxamide <=> Tetrahydrofolate + 1-(5'-Phosphoribosyl)-5-formamido-4-imidazolecarboxamide (R04560, EC 2.1.2.3). Catalysed by phosphoribosylaminoimidazolecarboxamide formyltransferase / IMP cyclohydrolase: NQ502_16320.
(11) 1-(5'-Phosphoribosyl)-5-formamido-4-imidazolecarboxamide <=> IMP. IMP + H2O <=> 1-(5'-Phosphoribosyl)-5-formamido-4-imidazolecarboxamide (R01127, EC 3.5.4.10). Catalysed by phosphoribosylaminoimidazolecarboxamide formyltransferase / IMP cyclohydrolase: NQ502_16320; IMP cyclohydrolase: NQ502_16315.

[Reductive pentose phosphate cycle (Calvin cycle) (module M00165, partly present)]
(1) CO2 + D-Ribulose 1,5-bisphosphate <=> 3-Phospho-D-glycerate. Reaction R00024. No gene is listed for this step.
(2) 3-Phospho-D-glycerate <=> 3-Phospho-D-glyceroyl phosphate. Reaction R01512 (NQ502_14430, NQ502_17765), as in step 7 of module M00001.
(3) 3-Phospho-D-glyceroyl phosphate <=> D-Glyceraldehyde 3-phosphate. Reaction R01061 (gap, NQ502_14425), as in step 6 of module M00001. Alternatively: Reaction R01063 (NQ502_14425), as in step 6 of module M00001.
(4) D-Glyceraldehyde 3-phosphate <=> Glycerone phosphate. Reaction R01015 (tpiA, NQ502_18865), as in step 5 of module M00001.
(5) D-Glyceraldehyde 3-phosphate + Glycerone phosphate <=> D-Fructose 1,6-bisphosphate. Reaction R01068 (fba), as in step 4 of module M00001.
(6) D-Fructose 1,6-bisphosphate <=> D-Fructose 6-phosphate. Reaction R00762. No gene is listed for this step.
(7) D-Fructose 6-phosphate + D-Glyceraldehyde 3-phosphate <=> D-Erythrose 4-phosphate + D-Xylulose 5-phosphate (R01067, EC 2.2.1.1). Catalysed by transketolase: NQ502_09655, NQ502_09660, NQ502_14445, NQ502_14450, NQ502_16915, NQ502_16920.
(8) D-Erythrose 4-phosphate + Glycerone phosphate <=> Sedoheptulose 1,7-bisphosphate. Sedoheptulose 1,7-bisphosphate <=> Glycerone phosphate + D-Erythrose 4-phosphate (R01829, EC 4.1.2.13). Catalysed by fructose-bisphosphate aldolase, class II: fba.
(9) From the product of step 7: D-Erythrose 4-phosphate + D-Fructose 6-phosphate <=> Sedoheptulose 7-phosphate + D-Glyceraldehyde 3-phosphate. Reaction R08575. No gene is listed for this step.
(10) From the product of step 8: Sedoheptulose 1,7-bisphosphate <=> Sedoheptulose 7-phosphate. Reaction R01845. No gene is listed for this step.
(11) Sedoheptulose 7-phosphate + D-Glyceraldehyde 3-phosphate <=> D-Ribose 5-phosphate + D-Xylulose 5-phosphate (R01641, EC 2.2.1.1). Catalysed by transketolase: NQ502_09655, NQ502_09660, NQ502_14445, NQ502_14450, NQ502_16915, NQ502_16920.
(12) D-Ribose 5-phosphate <=> D-Ribulose 5-phosphate (R01056, EC 5.3.1.6). Catalysed by ribose 5-phosphate isomerase A: rpiA (NQ502_02650); ribose 5-phosphate isomerase B: rpiB (NQ502_18860).
(13) From the product of step 11: D-Xylulose 5-phosphate <=> D-Ribulose 5-phosphate. D-Ribulose 5-phosphate <=> D-Xylulose 5-phosphate (R01529, EC 5.1.3.1). Catalysed by ribulose-phosphate 3-epimerase: rpe (NQ502_14040).
(14) D-Ribulose 5-phosphate <=> D-Ribulose 1,5-bisphosphate. Reaction R01523. No gene is listed for this step.

[C5 isoprenoid biosynthesis, non-mevalonate pathway (module M00096, partly present)]
(1) D-Glyceraldehyde 3-phosphate + Pyruvate <=> 1-Deoxy-D-xylulose 5-phosphate. Pyruvate + D-Glyceraldehyde 3-phosphate <=> 1-Deoxy-D-xylulose 5-phosphate + CO2 (R05636, EC 2.2.1.7). Catalysed by 1-deoxy-D-xylulose-5-phosphate synthase: dxs (NQ502_02080).
(2) 1-Deoxy-D-xylulose 5-phosphate <=> 2-C-Methyl-D-erythritol 4-phosphate. 2-C-Methyl-D-erythritol 4-phosphate + NADP+ <=> 1-Deoxy-D-xylulose 5-phosphate + NADPH + H+ (R05688, EC 1.1.1.267). Catalysed by 1-deoxy-D-xylulose-5-phosphate reductoisomerase: dxr (NQ502_02855).
(3) 2-C-Methyl-D-erythritol 4-phosphate <=> 4-(Cytidine 5'-diphospho)-2-C-methyl-D-erythritol. 2-C-Methyl-D-erythritol 4-phosphate + CTP <=> 4-(Cytidine 5'-diphospho)-2-C-methyl-D-erythritol + Diphosphate (R05633, EC 2.7.7.60). Catalysed by 2-C-methyl-D-erythritol 4-phosphate cytidylyltransferase: ispD (NQ502_12290), NQ502_13605.
(4) 4-(Cytidine 5'-diphospho)-2-C-methyl-D-erythritol <=> 2-Phospho-4-(cytidine 5'-diphospho)-2-C-methyl-D-erythritol. 4-(Cytidine 5'-diphospho)-2-C-methyl-D-erythritol + ATP <=> 2-Phospho-4-(cytidine 5'-diphospho)-2-C-methyl-D-erythritol + ADP (R05634, EC 2.7.1.148). Catalysed by 4-diphosphocytidyl-2-C-methyl-D-erythritol kinase: ispE (NQ502_07900).
(5) 2-Phospho-4-(cytidine 5'-diphospho)-2-C-methyl-D-erythritol <=> 2-C-Methyl-D-erythritol 2,4-cyclodiphosphate. 2-Phospho-4-(cytidine 5'-diphospho)-2-C-methyl-D-erythritol <=> 2-C-Methyl-D-erythritol 2,4-cyclodiphosphate + CMP (R05637, EC 4.6.1.12). Catalysed by 2-C-methyl-D-erythritol 2,4-cyclodiphosphate synthase: ispF (NQ502_14770).
(6) 2-C-Methyl-D-erythritol 2,4-cyclodiphosphate <=> 1-Hydroxy-2-methyl-2-butenyl 4-diphosphate. 2-C-Methyl-D-erythritol 2,4-cyclodiphosphate + 2 Reduced ferredoxin <=> 1-Hydroxy-2-methyl-2-butenyl 4-diphosphate + H2O + 2 Oxidized ferredoxin (R08689, EC 1.17.7.1). Catalysed by (E)-4-hydroxy-3-methylbut-2-enyl-diphosphate synthase: ispG (NQ502_16480). Alternatively: 1-Hydroxy-2-methyl-2-butenyl 4-diphosphate + H2O + Oxidized flavodoxin <=> 2-C-Methyl-D-erythritol 2,4-cyclodiphosphate + Reduced flavodoxin (R10859, EC 1.17.7.3). Catalysed by (E)-4-hydroxy-3-methylbut-2-enyl-diphosphate synthase: ispG.
(7) 1-Hydroxy-2-methyl-2-butenyl 4-diphosphate <=> Isopentenyl diphosphate. 1-Hydroxy-2-methyl-2-butenyl 4-diphosphate + 2 Reduced ferredoxin + 2 H+ <=> Isopentenyl diphosphate + 2 Oxidized ferredoxin + H2O (R05884, EC 1.17.7.4). Catalysed by 4-hydroxy-3-methylbut-2-en-1-yl diphosphate reductase: ispH (NQ502_01140).
(8) Isopentenyl diphosphate <=> Dimethylallyl diphosphate. Reaction R01123. No gene is listed for this step.

[Thiamine biosynthesis, prokaryotes, AIR (+ DXP/tyrosine) => TMP/TPP (module M00127, partly present)]
(1) Sulfur-carrier protein <=> Adenylyl-[sulfur-carrier protein]. Sulfur-carrier protein + ATP <=> Adenylyl-[sulfur-carrier protein] + Diphosphate (R07459, EC 2.7.7.73). Catalysed by sulfur carrier protein ThiS adenylyltransferase: thiF (NQ502_11735).
(2) Adenylyl-[sulfur-carrier protein] <=> Thiocarboxy-[sulfur-carrier protein]. [Enzyme]-S-sulfanylcysteine + Adenylyl-[sulfur-carrier protein] + Reduced acceptor <=> AMP + Thiocarboxy-[sulfur-carrier protein] + [Enzyme]-cysteine + Acceptor (R07461, EC 2.8.1.4). Catalysed by tRNA uracil 4-sulfurtransferase: thiI (NQ502_16210).
(3) New starting compound: L-Tyrosine <=> Iminoglycine. L-Tyrosine + S-Adenosyl-L-methionine + Reduced acceptor <=> Iminoglycine + 4-Cresol + 5'-Deoxyadenosine + L-Methionine + Acceptor (R10246, EC 4.1.99.19). Catalysed by 2-iminoacetate synthase: thiH (NQ502_11745), hydG (NQ502_18625).
(4) 1-Deoxy-D-xylulose 5-phosphate + Iminoglycine + Thiocarboxy-[sulfur-carrier protein] <=> 2-[(2R,5Z)-2-Carboxy-4-methylthiazol-5(2H)-ylidene]ethyl phosphate. 1-Deoxy-D-xylulose 5-phosphate + Iminoglycine + Thiocarboxy-[sulfur-carrier protein] <=> 2-[(2R,5Z)-2-Carboxy-4-methylthiazol-5(2H)-ylidene]ethyl phosphate + Sulfur-carrier protein + 2 H2O (R10247, EC 2.8.1.10). Catalysed by thiazole synthase: NQ502_11740.
(5) 2-[(2R,5Z)-2-Carboxy-4-methylthiazol-5(2H)-ylidene]ethyl phosphate <=> 2-(2-Carboxy-4-methylthiazol-5-yl)ethyl phosphate. Reaction R09977. No gene is listed for this step.
(6) New starting compound: Aminoimidazole ribotide <=> 4-Amino-2-methyl-5-(phosphooxymethyl)pyrimidine. Aminoimidazole ribotide + S-Adenosyl-L-methionine <=> 4-Amino-2-methyl-5-(phosphooxymethyl)pyrimidine + 5'-Deoxyadenosine + L-Methionine + Formate + CO (R03472, EC 4.1.99.17). Catalysed by phosphomethylpyrimidine synthase: thiC (NQ502_18215).
(7) 4-Amino-2-methyl-5-(phosphooxymethyl)pyrimidine <=> 4-Amino-5-hydroxymethyl-2-methylpyrimidine diphosphate. Reaction R04509 (thiD), as in step 3 of module M00899.
(8) 4-Amino-5-hydroxymethyl-2-methylpyrimidine diphosphate + 2-(2-Carboxy-4-methylthiazol-5-yl)ethyl phosphate <=> Thiamin monophosphate. 4-Amino-5-hydroxymethyl-2-methylpyrimidine diphosphate + 2-(2-Carboxy-4-methylthiazol-5-yl)ethyl phosphate <=> Thiamin monophosphate + Diphosphate + CO2 (R10712, EC 2.5.1.3). Catalysed by thiamine-phosphate pyrophosphorylase: thiE.
(9) Thiamin monophosphate <=> Thiamin diphosphate. Reaction R00617. No gene is listed for this step.

[Reductive acetyl-CoA pathway (Wood-Ljungdahl pathway) (module M00377, partly present)]
(1) CO2 <=> CO. CO + H2O + 2 Oxidized ferredoxin <=> CO2 + 2 Reduced ferredoxin + 2 H+ (R07157, EC 1.2.7.4). Catalysed by anaerobic carbon-monoxide dehydrogenase iron sulfur subunit: NQ502_15325; anaerobic carbon-monoxide dehydrogenase catalytic subunit: cooS (NQ502_01510), cooS (NQ502_15320).
(2) From the substrate of step 1: CO2 <=> Formate. Reaction R00134 or R12754. No gene is listed for this step.
(3) Formate + Tetrahydrofolate <=> 10-Formyltetrahydrofolate. Reaction R00943 (NQ502_04500), as in step 4 of module M00140.
(4) 10-Formyltetrahydrofolate <=> 5,10-Methenyltetrahydrofolate. Reaction R01655 (NQ502_01465, NQ502_01470), as in step 3 of module M00140.
(5) 5,10-Methenyltetrahydrofolate <=> 5,10-Methylenetetrahydrofolate. Reaction R01220 (NQ502_01465), as in step 2 of module M00140.
(6) 5,10-Methylenetetrahydrofolate <=> 5-Methyltetrahydrofolate. 5-Methyltetrahydrofolate + NAD+ <=> 5,10-Methylenetetrahydrofolate + NADH + H+ (R07168, EC 1.5.1.54). Catalysed by methylenetetrahydrofolate reductase (NADH): NQ502_01520.
(7) CO + 5-Methyltetrahydrofolate => Tetrahydrofolate + Acetyl-CoA. 5-Methyltetrahydrofolate + Co(I) corrinoid protein + H+ <=> Methyl-Co(III) corrinoid protein + Tetrahydrofolate (R02289, EC 2.1.1.258). Catalysed by 5-methyltetrahydrofolate corrinoid/iron sulfur protein methyltransferase: acsE (NQ502_01485). Then: Acetyl-CoA + Co(I) corrinoid protein + H+ <=> CO + Methyl-Co(III) corrinoid protein + CoA (R08433, EC 2.3.1.169). Catalysed by acetyl-CoA synthase: acsB (NQ502_01500). Alternatively: Tetrahydrofolate + Acetyl-CoA <=> 5-Methyltetrahydrofolate + CoA + CO (R10243, EC 2.1.1.258, 2.3.1.169). Catalysed by acetyl-CoA decarbonylase/synthase, CODH/ACS complex subunit delta: acsD (NQ502_01495); acetyl-CoA decarbonylase/synthase, CODH/ACS complex subunit gamma: acsC (NQ502_01490); acetyl-CoA synthase: acsB; 5-methyltetrahydrofolate corrinoid/iron sulfur protein methyltransferase: acsE.

[Methionine biosynthesis, aspartate => homoserine => methionine (module M00017, partly present)]
(1) L-Aspartate <=> 4-Phospho-L-aspartate. Reaction R00480 (NQ502_02880), as in step 1 of module M00527.
(2) 4-Phospho-L-aspartate <=> L-Aspartate 4-semialdehyde. Reaction R02291 (asd), as in step 2 of module M00527.
(3) L-Aspartate 4-semialdehyde <=> L-Homoserine. L-Homoserine + NAD+ <=> L-Aspartate 4-semialdehyde + NADH + H+ (R01773, EC 1.1.1.3). Catalysed by homoserine dehydrogenase: NQ502_06195. Alternatively: L-Homoserine + NADP+ <=> L-Aspartate 4-semialdehyde + NADPH + H+ (R01775, EC 1.1.1.3). Catalysed by homoserine dehydrogenase: NQ502_06195.
(4) L-Homoserine <=> O-Succinyl-L-homoserine. Succinyl-CoA + L-Homoserine <=> CoA + O-Succinyl-L-homoserine (R01777, EC 2.3.1.46). Catalysed by homoserine O-succinyltransferase/O-acetyltransferase: metA (NQ502_15965).
(5) O-Succinyl-L-homoserine <=> L-Cystathionine. Reaction R03260. No gene is listed for this step.
(6) From the product of step 3: L-Homoserine <=> O-Phospho-L-homoserine. Reaction R01771. No gene is listed for this step.
(7) O-Phospho-L-homoserine <=> L-Cystathionine. Reaction R13363. No gene is listed for this step.
(8) L-Cystathionine <=> L-Homocysteine. L-Cystathionine + H2O <=> L-Homocysteine + Ammonia + Pyruvate (R01286, EC 4.4.1.13). Catalysed by cysteine-S-conjugate beta-lyase: NQ502_17540.
(9) L-Homocysteine <=> L-Methionine. 5-Methyltetrahydrofolate + L-Homocysteine <=> Tetrahydrofolate + L-Methionine (R00946, EC 2.1.1.13). Catalysed by 5-methyltetrahydrofolate--homocysteine methyltransferase: NQ502_03960, NQ502_14455.

[Cobalamin biosynthesis, anaerobic, uroporphyrinogen III => sirohydrochlorin => cobyrinate a,c-diamide (module M00924, partly present)]
(1) Uroporphyrinogen III <=> Precorrin 2. 2 S-Adenosyl-L-methionine + Uroporphyrinogen III <=> 2 S-Adenosyl-L-homocysteine + Precorrin 2 (R03194, EC 2.1.1.107). Catalysed by uroporphyrinogen III methyltransferase / synthase: cobA (NQ502_01290).
(2) Precorrin 2 <=> Sirohydrochlorin. Reaction R03947. No gene is listed for this step.
(3) Sirohydrochlorin <=> Cobalt-sirohydrochlorin. Sirohydrochlorin + Cobalt ion <=> Cobalt-sirohydrochlorin + 2 H+ (R05807, EC 4.99.1.3). Catalysed by sirohydrochlorin cobaltochelatase: NQ502_01320.
(4) Cobalt-sirohydrochlorin <=> Cobalt-factor III. Cobalt-sirohydrochlorin + S-Adenosyl-L-methionine <=> Cobalt-factor III + S-Adenosyl-L-homocysteine (R05808, EC 2.1.1.151). Catalysed by precorrin-2/cobalt-factor-2 C20-methyltransferase: cobI (NQ502_01400).
(5) Cobalt-factor III <=> Cobalt-precorrin 4. S-Adenosyl-L-methionine + Cobalt-factor III + Reduced acceptor <=> S-Adenosyl-L-homocysteine + Cobalt-precorrin 4 + Acceptor (R11580, EC 2.1.1.272). Catalysed by precorrin-3B C17-methyltransferase / cobalt-factor III methyltransferase: cobJ (NQ502_01385).
(6) Cobalt-precorrin 4 <=> Cobalt-precorrin 5A. Cobalt-precorrin 4 + S-Adenosyl-L-methionine <=> Cobalt-precorrin 5A + S-Adenosyl-L-homocysteine (R05810, EC 2.1.1.271). Catalysed by precorrin-4/cobalt-precorrin-4 C11-methyltransferase: cobM (NQ502_01395).
(7) Cobalt-precorrin 5A <=> Cobalt-precorrin 5B. Reaction R07772. No gene is listed for this step.
(8) Cobalt-precorrin 5B <=> Cobalt-precorrin 6. Cobalt-precorrin 5B + S-Adenosyl-L-methionine <=> Cobalt-precorrin 6 + S-Adenosyl-L-homocysteine (R07773, EC 2.1.1.195). Catalysed by cobalt-precorrin-5B (C1)-methyltransferase: cbiD (NQ502_01405).
(9) Cobalt-precorrin 6 <=> Cobalt-dihydro-precorrin 6. Reaction R05812. No gene is listed for this step.
(10) Cobalt-dihydro-precorrin 6 <=> Cobalt-precorrin 7. Reaction R07774. No gene is listed for this step.
(11) Cobalt-precorrin 7 <=> Cobalt-precorrin 8. Reaction R07775. No gene is listed for this step.
(12) Cobalt-precorrin 8 <=> Cobyrinate (R05814, EC 5.4.99.60). Catalysed by precorrin-8X/cobalt-precorrin-8 methylmutase: NQ502_01330.
(13) Cobyrinate <=> Cob(II)yrinate a,c diamide. Reaction R05815. No gene is listed for this step.

[Shikimate pathway, phosphoenolpyruvate + erythrose-4P => chorismate (module M00022, partly present)]
(1) Phosphoenolpyruvate + D-Erythrose 4-phosphate <=> 2-Dehydro-3-deoxy-D-arabino-heptonate 7-phosphate. Phosphoenolpyruvate + D-Erythrose 4-phosphate + H2O <=> 2-Dehydro-3-deoxy-D-arabino-heptonate 7-phosphate + Orthophosphate (R01826, EC 2.5.1.54). Catalysed by 3-deoxy-7-phosphoheptulonate synthase: NQ502_17725; 3-deoxy-7-phosphoheptulonate synthase: aroF (NQ502_00555).
(2) 2-Dehydro-3-deoxy-D-arabino-heptonate 7-phosphate <=> 3-Dehydroquinate. 2-Dehydro-3-deoxy-D-arabino-heptonate 7-phosphate <=> 3-Dehydroquinate + Orthophosphate (R03083, EC 4.2.3.4). Catalysed by 3-dehydroquinate synthase: aroB (NQ502_19040).
(3) 3-Dehydroquinate <=> 3-Dehydroshikimate. 3-Dehydroquinate <=> 3-Dehydroshikimate + H2O (R03084, EC 4.2.1.10). Catalysed by 3-dehydroquinate dehydratase I: aroD (NQ502_14150).
(4) 3-Dehydroshikimate <=> Shikimate. Reaction R02413. No gene is listed for this step.
(5) Shikimate <=> Shikimate 3-phosphate. ATP + Shikimate <=> ADP + Shikimate 3-phosphate (R02412, EC 2.7.1.71). Catalysed by shikimate kinase: NQ502_14310.
(6) Shikimate 3-phosphate <=> 5-O-(1-Carboxyvinyl)-3-phosphoshikimate. Phosphoenolpyruvate + Shikimate 3-phosphate <=> Orthophosphate + 5-O-(1-Carboxyvinyl)-3-phosphoshikimate (R03460, EC 2.5.1.19). Catalysed by 3-phosphoshikimate 1-carboxyvinyltransferase: aroA (NQ502_00565).
(7) 5-O-(1-Carboxyvinyl)-3-phosphoshikimate <=> Chorismate. 5-O-(1-Carboxyvinyl)-3-phosphoshikimate <=> Chorismate + Orthophosphate (R01714, EC 4.2.3.5). Catalysed by chorismate synthase: aroC (NQ502_01880).

[Riboflavin biosynthesis, plants and bacteria, GTP => riboflavin/FMN/FAD (module M00125, partly present)]
(1) GTP <=> 2,5-Diamino-6-(5-phospho-D-ribosylamino)pyrimidin-4(3H)-one. GTP + 4 H2O <=> Formate + 2,5-Diamino-6-(5-phospho-D-ribosylamino)pyrimidin-4(3H)-one + 2 Orthophosphate (R00425, EC 3.5.4.25). Catalysed by 3,4-dihydroxy 2-butanone 4-phosphate synthase / GTP cyclohydrolase II: NQ502_03490.
(2) 2,5-Diamino-6-(5-phospho-D-ribosylamino)pyrimidin-4(3H)-one <=> 5-Amino-6-(5'-phosphoribosylamino)uracil. 2,5-Diamino-6-(5-phospho-D-ribosylamino)pyrimidin-4(3H)-one + H2O <=> 5-Amino-6-(5'-phosphoribosylamino)uracil + Ammonia (R03459, EC 3.5.4.26). Catalysed by diaminohydroxyphosphoribosylaminopyrimidine deaminase / 5-amino-6-(5-phosphoribosylamino)uracil reductase: ribD (NQ502_03500).
(3) 5-Amino-6-(5'-phosphoribosylamino)uracil <=> 5-Amino-6-(5'-phospho-D-ribitylamino)uracil. 5-Amino-6-(5'-phospho-D-ribitylamino)uracil + NADP+ <=> 5-Amino-6-(5'-phosphoribosylamino)uracil + NADPH + H+ (R03458, EC 1.1.1.193). Catalysed by diaminohydroxyphosphoribosylaminopyrimidine deaminase / 5-amino-6-(5-phosphoribosylamino)uracil reductase: ribD.
(4) 5-Amino-6-(5'-phospho-D-ribitylamino)uracil <=> 5-Amino-6-(1-D-ribitylamino)uracil. Reaction R07280. No gene is listed for this step.
(5) New starting compound: D-Ribulose 5-phosphate <=> L-3,4-Dihydroxybutan-2-one 4-phosphate. D-Ribulose 5-phosphate <=> L-3,4-Dihydroxybutan-2-one 4-phosphate + Formate (R07281, EC 4.1.99.12). Catalysed by 3,4-dihydroxy 2-butanone 4-phosphate synthase / GTP cyclohydrolase II: NQ502_03490.
(6) 5-Amino-6-(1-D-ribitylamino)uracil + L-3,4-Dihydroxybutan-2-one 4-phosphate <=> 6,7-Dimethyl-8-(D-ribityl)lumazine. 5-Amino-6-(1-D-ribitylamino)uracil + L-3,4-Dihydroxybutan-2-one 4-phosphate <=> 6,7-Dimethyl-8-(D-ribityl)lumazine + 2 H2O + Orthophosphate (R04457, EC 2.5.1.78). Catalysed by 6,7-dimethyl-8-ribityllumazine synthase: ribE (NQ502_03485).
(7) 6,7-Dimethyl-8-(D-ribityl)lumazine <=> Riboflavin. 2 6,7-Dimethyl-8-(D-ribityl)lumazine <=> Riboflavin + 5-Amino-6-(1-D-ribitylamino)uracil (R00066, EC 2.5.1.9). Catalysed by riboflavin synthase: NQ502_03495.
(8) Riboflavin <=> FMN. Reaction R00549. No gene is listed for this step.
(9) FMN <=> FAD. Reaction R00161. No gene is listed for this step.

[Histidine biosynthesis, PRPP => histidine (module M00026, partly present)]
(1) 5-Phospho-alpha-D-ribose 1-diphosphate <=> 1-(5-Phospho-D-ribosyl)-ATP. 1-(5-Phospho-D-ribosyl)-ATP + Diphosphate <=> ATP + 5-Phospho-alpha-D-ribose 1-diphosphate (R01071, EC 2.4.2.17). Catalysed by ATP phosphoribosyltransferase: hisG (NQ502_00845).
(2) 1-(5-Phospho-D-ribosyl)-ATP <=> Phosphoribosyl-AMP. Reaction R04035. No gene is listed for this step.
(3) Phosphoribosyl-AMP <=> 5-(5-Phospho-D-ribosylaminoformimino)-1-(5-phosphoribosyl)-imidazole-4-carboxamide. Reaction R04037. No gene is listed for this step.
(4) 5-(5-Phospho-D-ribosylaminoformimino)-1-(5-phosphoribosyl)-imidazole-4-carboxamide <=> N-(5'-Phospho-D-1'-ribulosylformimino)-5-amino-1-(5''-phospho-D-ribosyl)-4-imidazolecarboxamide. Reaction R04640. No gene is listed for this step.
(5) N-(5'-Phospho-D-1'-ribulosylformimino)-5-amino-1-(5''-phospho-D-ribosyl)-4-imidazolecarboxamide <=> D-erythro-1-(Imidazol-4-yl)glycerol 3-phosphate. N-(5'-Phospho-D-1'-ribulosylformimino)-5-amino-1-(5''-phospho-D-ribosyl)-4-imidazolecarboxamide + L-Glutamine <=> D-erythro-1-(Imidazol-4-yl)glycerol 3-phosphate + 1-(5'-Phosphoribosyl)-5-amino-4-imidazolecarboxamide + L-Glutamate (R04558, EC 4.3.2.10). Catalysed by imidazole glycerol-phosphate synthase subunit HisF: hisF (NQ502_18015); imidazole glycerol-phosphate synthase subunit HisH: hisH (NQ502_18010).
(6) D-erythro-1-(Imidazol-4-yl)glycerol 3-phosphate <=> 3-(Imidazol-4-yl)-2-oxopropyl phosphate. D-erythro-1-(Imidazol-4-yl)glycerol 3-phosphate <=> 3-(Imidazol-4-yl)-2-oxopropyl phosphate + H2O (R03457, EC 4.2.1.19). Catalysed by imidazoleglycerol-phosphate dehydratase: hisB (NQ502_00835).
(7) 3-(Imidazol-4-yl)-2-oxopropyl phosphate <=> L-Histidinol phosphate. L-Histidinol phosphate + 2-Oxoglutarate <=> 3-(Imidazol-4-yl)-2-oxopropyl phosphate + L-Glutamate (R03243, EC 2.6.1.9). Catalysed by histidinol-phosphate aminotransferase: hisC (NQ502_13265).
(8) L-Histidinol phosphate <=> L-Histidinol. Reaction R03013. No gene is listed for this step.
(9) L-Histidinol <=> L-Histidinal. L-Histidinol + NAD+ <=> L-Histidinal + NADH + H+ (R03012, EC 1.1.1.23). Catalysed by histidinol dehydrogenase: hisD (NQ502_00840).
(10) L-Histidinal <=> L-Histidine. L-Histidinal + H2O + NAD+ <=> L-Histidine + NADH + H+ (R01163, EC 1.1.1.23). Catalysed by histidinol dehydrogenase: hisD.

[Heme biosynthesis, plants and bacteria, glutamate => heme (module M00121, partly present)]
(1) L-Glutamate <=> L-Glutamyl-tRNA(Glu). tRNA(Glu) + L-Glutamate + ATP <=> L-Glutamyl-tRNA(Glu) + Diphosphate + AMP (R05578, EC 6.1.1.17). Catalysed by glutamyl-tRNA synthetase: gltX (NQ502_02170).
(2) L-Glutamyl-tRNA(Glu) <=> (S)-4-Amino-5-oxopentanoate. Reaction R04109. No gene is listed for this step.
(3) (S)-4-Amino-5-oxopentanoate <=> 5-Aminolevulinate. 5-Aminolevulinate <=> (S)-4-Amino-5-oxopentanoate (R02272, EC 5.4.3.8). Catalysed by glutamate-1-semialdehyde 2,1-aminomutase: hemL (NQ502_01280).
(4) 5-Aminolevulinate <=> Porphobilinogen. 2 5-Aminolevulinate <=> Porphobilinogen + 2 H2O (R00036, EC 4.2.1.24). Catalysed by porphobilinogen synthase: hemB (NQ502_01285).
(5) Porphobilinogen <=> Hydroxymethylbilane. 4 Porphobilinogen + H2O <=> Hydroxymethylbilane + 4 Ammonia (R00084, EC 2.5.1.61). Catalysed by hydroxymethylbilane synthase: hemC (NQ502_01295).
(6) Hydroxymethylbilane <=> Uroporphyrinogen III. Hydroxymethylbilane <=> Uroporphyrinogen III + H2O (R03165, EC 4.2.1.75). Catalysed by uroporphyrinogen III methyltransferase / synthase: cobA.
(7) Uroporphyrinogen III <=> Coproporphyrinogen III. Uroporphyrinogen III <=> Coproporphyrinogen III + 4 CO2 (R03197, EC 4.1.1.37). Catalysed by uroporphyrinogen decarboxylase: NQ502_06645, NQ502_12700.
(8) Coproporphyrinogen III <=> Protoporphyrinogen IX. Reaction R03220 or R06895. No gene is listed for this step.
(9) Protoporphyrinogen IX <=> Protoporphyrin. Reaction R03222 or R09489 or R12605. No gene is listed for this step.
(10) Protoporphyrin <=> Heme. Reaction R00310. No gene is listed for this step.

[Pimeloyl-ACP biosynthesis, BioC-BioH pathway, malonyl-ACP => pimeloyl-ACP (module M00572, partly present)]
(1) Malonyl-[acyl-carrier protein] <=> Malonyl-[acp] methyl ester. Reaction R09543. No gene is listed for this step.
(2) Malonyl-[acp] methyl ester <=> 3-Ketoglutaryl-[acp] methyl ester. Malonyl-[acp] methyl ester + Malonyl-[acyl-carrier protein] <=> 3-Ketoglutaryl-[acp] methyl ester + CO2 + Acyl-carrier protein (R10115, EC 2.3.1.179). Catalysed by 3-oxoacyl-[acyl-carrier-protein] synthase II: fabF.
(3) 3-Ketoglutaryl-[acp] methyl ester <=> 3-Hydroxyglutaryl-[acp] methyl ester. 3-Ketoglutaryl-[acp] methyl ester + NADPH + H+ <=> 3-Hydroxyglutaryl-[acp] methyl ester + NADP+ (R10116, EC 1.1.1.100). Catalysed by 3-oxoacyl-[acyl-carrier protein] reductase: fabG, NQ502_04070, NQ502_11020, NQ502_12870.
(4) 3-Hydroxyglutaryl-[acp] methyl ester <=> Enoylglutaryl-[acp] methyl ester. 3-Hydroxyglutaryl-[acp] methyl ester <=> Enoylglutaryl-[acp] methyl ester + H2O (R10117, EC 4.2.1.59). Catalysed by 3-hydroxyacyl-[acyl-carrier-protein] dehydratase: fabZ.
(5) Enoylglutaryl-[acp] methyl ester <=> Glutaryl-[acp] methyl ester. Reaction R10118. No gene is listed for this step.
(6) Glutaryl-[acp] methyl ester <=> 3-Ketopimeloyl-[acp] methyl ester. Glutaryl-[acp] methyl ester + Malonyl-[acyl-carrier protein] <=> 3-Ketopimeloyl-[acp] methyl ester + CO2 + Acyl-carrier protein (R10119, EC 2.3.1.179). Catalysed by 3-oxoacyl-[acyl-carrier-protein] synthase II: fabF.
(7) 3-Ketopimeloyl-[acp] methyl ester <=> 3-Hydroxypimeloyl-[acp] methyl ester. 3-Ketopimeloyl-[acp] methyl ester + NADPH + H+ <=> 3-Hydroxypimeloyl-[acp] methyl ester + NADP+ (R10120, EC 1.1.1.100). Catalysed by 3-oxoacyl-[acyl-carrier protein] reductase: fabG, NQ502_04070, NQ502_11020, NQ502_12870.
(8) 3-Hydroxypimeloyl-[acp] methyl ester <=> Enoylpimeloyl-[acp] methyl ester. 3-Hydroxypimeloyl-[acp] methyl ester <=> Enoylpimeloyl-[acp] methyl ester + H2O (R10121, EC 4.2.1.59). Catalysed by 3-hydroxyacyl-[acyl-carrier-protein] dehydratase: fabZ.
(9) Enoylpimeloyl-[acp] methyl ester <=> Pimeloyl-[acyl-carrier protein] methyl ester. Reaction R10122. No gene is listed for this step.
(10) Pimeloyl-[acyl-carrier protein] methyl ester <=> Pimeloyl-[acyl-carrier protein]. Reaction R09725. No gene is listed for this step.

[UDP-MurNAc biosynthesis, Fru-6P => UDP-MurNAc (module M00995, partly present)]
(1) D-Fructose 6-phosphate <=> D-Glucosamine 6-phosphate. L-Glutamine + D-Fructose 6-phosphate <=> L-Glutamate + D-Glucosamine 6-phosphate (R00768, EC 2.6.1.16). Catalysed by glutamine---fructose-6-phosphate transaminase (isomerizing): glmS (NQ502_17165).
(2) D-Glucosamine 6-phosphate <=> alpha-D-Glucosamine 1-phosphate. alpha-D-Glucosamine 1-phosphate <=> D-Glucosamine 6-phosphate (R02060, EC 5.4.2.10). Catalysed by phosphoglucosamine mutase: glmM (NQ502_05770), glmM (NQ502_17160).
(3) alpha-D-Glucosamine 1-phosphate <=> N-Acetyl-alpha-D-glucosamine 1-phosphate. Acetyl-CoA + alpha-D-Glucosamine 1-phosphate <=> CoA + N-Acetyl-alpha-D-glucosamine 1-phosphate (R05332, EC 2.3.1.157). Catalysed by glucosamine-1-phosphate N-acetyltransferase: NQ502_18320.
(4) N-Acetyl-alpha-D-glucosamine 1-phosphate <=> UDP-N-acetyl-alpha-D-glucosamine. Reaction R00416. No gene is listed for this step.
(5) UDP-N-acetyl-alpha-D-glucosamine <=> UDP-N-acetyl-3-(1-carboxyvinyl)-D-glucosamine. Phosphoenolpyruvate + UDP-N-acetyl-alpha-D-glucosamine <=> UDP-N-acetyl-3-(1-carboxyvinyl)-D-glucosamine + Orthophosphate (R00660, EC 2.5.1.7). Catalysed by UDP-N-acetylglucosamine 1-carboxyvinyltransferase: NQ502_08665, murA (NQ502_14120).
(6) UDP-N-acetyl-3-(1-carboxyvinyl)-D-glucosamine <=> UDP-N-acetylmuramate. UDP-N-acetylmuramate + NAD+ <=> UDP-N-acetyl-3-(1-carboxyvinyl)-D-glucosamine + NADH + H+ (R03191, EC 1.3.1.98). Catalysed by UDP-N-acetylmuramate dehydrogenase: murB (NQ502_04270). Alternatively: UDP-N-acetylmuramate + NADP+ <=> UDP-N-acetyl-3-(1-carboxyvinyl)-D-glucosamine + NADPH + H+ (R03192, EC 1.3.1.98). Catalysed by UDP-N-acetylmuramate dehydrogenase: murB.

[Tryptophan biosynthesis, chorismate => tryptophan (module M00023, partly present)]
(1) Chorismate <=> Anthranilate. Chorismate + Ammonia <=> Anthranilate + Pyruvate + H2O (R00985, EC 4.1.3.27). Catalysed by anthranilate synthase component I: trpE (NQ502_16100); anthranilate synthase component II: NQ502_16105. Alternatively: Chorismate + L-Glutamine <=> Anthranilate + Pyruvate + L-Glutamate (R00986, EC 4.1.3.27). Catalysed by anthranilate synthase component I: trpE; anthranilate synthase component II: NQ502_16105.
(2) Anthranilate <=> N-(5-Phospho-D-ribosyl)anthranilate. N-(5-Phospho-D-ribosyl)anthranilate + Diphosphate <=> Anthranilate + 5-Phospho-alpha-D-ribose 1-diphosphate (R01073, EC 2.4.2.18). Catalysed by anthranilate phosphoribosyltransferase: trpD (NQ502_15025).
(3) N-(5-Phospho-D-ribosyl)anthranilate <=> 1-(2-Carboxyphenylamino)-1-deoxy-D-ribulose 5-phosphate. Reaction R03509. No gene is listed for this step.
(4) 1-(2-Carboxyphenylamino)-1-deoxy-D-ribulose 5-phosphate <=> Indoleglycerol phosphate. 1-(2-Carboxyphenylamino)-1-deoxy-D-ribulose 5-phosphate <=> Indoleglycerol phosphate + CO2 + H2O (R03508, EC 4.1.1.48). Catalysed by indole-3-glycerol phosphate synthase: trpC (NQ502_16110).
